One subsystem of Recon1 (opencobra/cobratoolbox), a genome-scale metabolic model of Homo sapiens: 41 reactions and 16 genes.

1. Aldo-keto reductase family 1, member D1 (delta 4-3-ketosteroid-5-beta-reductase), EC 1.3.99.6
   H+ + NADPH + 7alpha-hydroxycholest-4-en-3-one -> NADP+ + 7alpha-hydroxy-5beta-cholestan-3-one  (cytosol)
   Genes: AKR1D1

2. Aldo-keto reductase family 1, member C4 (chlordecone reductase; 3-alpha hydroxysteroid dehydrogenase, type I; dihydrodiol dehydrogenase 4), EC 1.1.1.50
   H+ + NADH + 7alpha-hydroxy-5beta-cholestan-3-one -> NAD+ + 5beta-cholestane-3alpha,7alpha-diol  (cytosol)
   Genes: AKR1C4

3. Aldo-keto reductase family 1, member D1 (delta 4-3-ketosteroid-5-beta-reductase), EC 1.3.99.6
   H+ + NADPH + 7alpha,12alpha-Dihydroxycholest-4-en-3-one -> NADP+ + 7alpha,12alpha-dihydroxy-5beta-cholestan-3-one  (cytosol)
   Genes: AKR1D1

4. Aldo-keto reductase family 1, member C4 (chlordecone reductase; 3-alpha hydroxysteroid dehydrogenase, type I; dihydrodiol dehydrogenase 4), EC 1.1.1.50
   H+ + NADH + 7alpha,12alpha-dihydroxy-5beta-cholestan-3-one -> NAD+ + 5beta-cholestane-3alpha,7alpha,12alpha-triol  (cytosol)
   Genes: AKR1C4

5. Cholesterol 25-hydroxylase
   H+ + NADPH + dioxygen + cholesterol -> H2O + NADP+ + 25-hydroxycholesterol  (endoplasmic reticulum)
   Genes: CH25H

6. Oxysterol 7alpha-hydroxylase, EC 1.14.13.100
   H+ + NADPH + dioxygen + 25-hydroxycholesterol -> H2O + NADP+ + 7alpha,25-dihydroxycholesterol  (endoplasmic reticulum)
   Genes: CYP7B1

7. 5-beta-cholestane-3-alpha,7-alpha,12-alpha-triol 27-hydroxylase, EC 1.14.13.15
   H+ + NADPH + dioxygen + 5beta-cholestane-3alpha,7alpha,12alpha-triol -> H2O + NADP+ + 5beta-cholestane-3alpha,7alpha,12alpha,26-tetrol  (mitochondrion)
   Genes: CYP27A1

8. 5-beta-cholestane-3-alpha,7-alpha,12-alpha-triol 27-hydroxylase
   NADP+ + 5beta-cholestane-3alpha,7alpha,12alpha,26-tetrol -> H+ + NADPH + 3alpha,7alpha,12alpha-trihydroxy-5beta-cholestan-26-al  (mitochondrion)
   Genes: CYP27A1

9. 5-beta-cholestane-3-alpha,7-alpha,12-alpha-triol 27-hydroxylase, EC 1.14.13.15
   NADPH + dioxygen + 3alpha,7alpha,12alpha-trihydroxy-5beta-cholestan-26-al -> H2O + NADP+ + 3alpha,7alpha,12alpha-Trihydroxy-5beta-cholestanoate  (mitochondrion)
   Genes: CYP27A1

10. 5-beta-cytochrome P450, family 27, subfamily A, polypeptide 1, EC 1.14.13.15
   H+ + NADPH + dioxygen + 5beta-cholestane-3alpha,7alpha-diol -> H2O + NADP+ + 5beta-cholestane-3alpha,7alpha,26-triol  (mitochondrion)
   Genes: CYP27A1

11. 5-beta-cytochrome P450, family 27, subfamily A, polypeptide 1
   H+ + NADPH + dioxygen + 5beta-cholestane-3alpha,7alpha,26-triol -> 2 H2O + NADP+ + 3alpha,7alpha-dihydroxy-5beta-cholestan-26-al  (mitochondrion)
   Genes: CYP27A1

12. Cytochrome P450 27, EC 1.14.13.15
   NADPH + dioxygen + 3alpha,7alpha-dihydroxy-5beta-cholestan-26-al -> H2O + NADP+ + 3alpha,7alpha-Dihydroxy-5beta-cholestanate  (mitochondrion)
   Genes: CYP27A1

13. Cytochrome P450 27, EC 1.14.13.15
   H+ + NADPH + dioxygen + cholesterol -> H2O + NADP+ + 26-hydroxycholesterol  (mitochondrion)
   Genes: CYP27A1

14. Cytochrome P450, family 46, subfamily A, polypeptide 1, EC 1.14.13.98
   H+ + NADPH + dioxygen + cholesterol -> H2O + NADP+ + (24S)-24-hydroxycholesterol  (endoplasmic reticulum)
   Genes: CYP46A1

15. Oxysterol 7-alpha-hydroxylase, EC 1.14.13.99
   H+ + NADPH + dioxygen + (24S)-24-hydroxycholesterol -> H2O + NADP+ + (24S)-7alpha,24-dihydroxycholesterol  (endoplasmic reticulum)
   Genes: CYP39A1

16. Cytochrome P450, family 7, subfamily A, polypeptide 1, EC 1.14.13.17
   H+ + NADPH + dioxygen + cholesterol -> H2O + NADP+ + 20-hydroxycholesterol  (endoplasmic reticulum)
   Genes: CYP7A1

17. Hydroxy-delta-5-steroid dehydrogenase, 3 beta- and steroid delta-isomerase 7, EC 1.1.1.181
   NAD+ + 20-hydroxycholesterol -> H+ + NADH + 7alpha-hydroxycholest-4-en-3-one  (endoplasmic reticulum)
   Genes: HSD3B7

18. Sterol 12-alpha-hydroxylase, EC 1.14.13.95
   H+ + NADPH + dioxygen + 7alpha-hydroxycholest-4-en-3-one -> H2O + NADP+ + 7alpha,12alpha-Dihydroxycholest-4-en-3-one  (endoplasmic reticulum)
   Genes: CYP8B1

19. Sterol 12-alpha-hydroxylase (nadh)
   H+ + NADH + dioxygen + 7alpha-hydroxycholest-4-en-3-one -> H2O + NAD+ + 7alpha,12alpha-Dihydroxycholest-4-en-3-one  (endoplasmic reticulum)
   Genes: CYP8B1

20. Hydroxy-delta-5-steroid dehydrogenase, 3 beta- and steroid delta-isomerase 7, EC 1.1.1.181
   NADP+ + 20-hydroxycholesterol -> H+ + NADPH + 7alpha-hydroxycholest-4-en-3-one  (endoplasmic reticulum)
   Genes: HSD3B7

21. Oxysterol 7alpha-hydroxylase, EC 1.14.13.17
   H+ + NADPH + dioxygen + 26-hydroxycholesterol -> H2O + NADP+ + 7alpha,26-dihydroxycholesterol  (endoplasmic reticulum)
   Genes: CYP7B1

22. Very-long-chain-fatty-acid-CoA ligase, EC 6.2.1.7
   CoA + ATP(4-) + 3alpha,7alpha-Dihydroxy-5beta-cholestanate -> 3alpha,7alpha-Dihydroxy-5beta-cholestanoyl-CoA + diphosphate(3-) + AMP  (peroxisome)
   Genes: SLC27A2

23. Alpha-methylacyl-CoA racemase (reductase)
   0.5 dioxygen + 3alpha,7alpha-Dihydroxy-5beta-cholestanoyl-CoA -> 3alpha,7alpha-Dihydroxy-5beta-cholest-24-enoyl-CoA + H2O  (peroxisome)
   Genes: (AMACR) or (AMACR)

24. Acyl-Coenzyme A oxidase 2, branched chain
   0.5 dioxygen + 3alpha,7alpha-Dihydroxy-5beta-cholest-24-enoyl-CoA + FADH2 -> FAD + 3alpha,7alpha,24-Trihydroxy-5beta-cholestanoyl-CoA  (peroxisome)
   Genes: ACOX2

25. Hydroxysteroid (17-beta) dehydrogenase 4
   dioxygen + 3alpha,7alpha,24-Trihydroxy-5beta-cholestanoyl-CoA + H+ + NADPH -> 2 H2O + NADP+ + 3alpha,7alpha-dihydroxy-24-oxo-5beta-cholestanoyl-CoA  (peroxisome)
   Genes: HSD17B4

26. Peroxisomal thiolase 2
   CoA + 3alpha,7alpha-dihydroxy-24-oxo-5beta-cholestanoyl-CoA -> Chenodeoxyglycocholoyl-CoA + Propanoyl-CoA  (peroxisome)
   Genes: SCP2

27. Bile acid Coenzyme A: amino acid N-acyltransferase, EC 2.3.1.65
   glycine + Chenodeoxyglycocholoyl-CoA -> CoA + glycochenodeoxycholic acid  (peroxisome)
   Genes: BAAT

28. Peroxisomal thiolase 2
   CoA + dioxygen + 3alpha,7alpha-Dihydroxy-5beta-cholestanoyl-CoA -> H2O + chenodeoxycholoyl coenzyme a + Propanoyl-CoA  (peroxisome)
   Genes: SCP2

29. Bile acid Coenzyme A: amino acid N-acyltransferase, EC 2.3.1.65
   glycine + chenodeoxycholoyl coenzyme a -> CoA + glycochenodeoxycholic acid  (peroxisome)
   Genes: BAAT

30. Bile acid Coenzyme A: amino acid N-acyltransferase, EC 2.3.1.65
   taurine + chenodeoxycholoyl coenzyme a -> CoA + taurochenodeoxycholic acid  (peroxisome)
   Genes: BAAT

31. Very-long-chain-fatty-acid-CoA ligase, EC 6.2.1.7
   CoA + ATP(4-) + 3alpha,7alpha-Dihydroxy-5beta-cholestanate -> 3alpha,7alpha-Dihydroxy-5beta-cholestanoyl-CoA + diphosphate(3-) + AMP  (endoplasmic reticulum)
   Genes: SLC27A2

32. Alpha-methylacyl-CoA racemase (reductase)
   3alpha,7alpha-Dihydroxy-5beta-cholestanoyl-CoA + 0.5 dioxygen -> H2O + 3alpha,7alpha-Dihydroxy-5beta-cholest-24-enoyl-CoA  (endoplasmic reticulum)
   Genes: (AMACR) or (AMACR)

33. Very-long-chain-fatty-acid-CoA ligase, EC 6.2.1.7
   CoA + ATP(4-) + 3alpha,7alpha,12alpha-Trihydroxy-5beta-cholestanoate -> 3alpha,7alpha,12alpha-Trihydroxy-5beta-cholestanoyl-CoA + diphosphate(3-) + AMP  (peroxisome)
   Genes: SLC27A2

34. Alpha-methylacyl-CoA racemase
   3alpha,7alpha,12alpha-Trihydroxy-5beta-cholestanoyl-CoA -> 3alpha,7alpha,12alpha-Trihydroxy-5beta-cholestanoyl-CoA(S)  (peroxisome)
   Genes: (AMACR) or (AMACR)

35. Acyl-Coenzyme A oxidase 2, branched chain
   dioxygen + FADH2 + 3alpha,7alpha,12alpha-Trihydroxy-5beta-cholestanoyl-CoA(S) -> FAD + 3alpha,7alpha,12alpha-Trihydroxy-5beta-cholest-24-enoyl-CoA + 2 H2O  (peroxisome)
   Genes: ACOX2

36. Hydroxysteroid (17-beta) dehydrogenase 4
   dioxygen + 3alpha,7alpha,12alpha-Trihydroxy-5beta-cholest-24-enoyl-CoA + H+ + NADPH -> H2O + NADP+ + 3alpha,7alpha,12alpha-Trihydroxy-5beta-24-oxocholestanoyl-CoA  (peroxisome)
   Genes: HSD17B4

37. Peroxisomal thiolase 2, EC 2.3.1.176
   CoA + 3alpha,7alpha,12alpha-Trihydroxy-5beta-24-oxocholestanoyl-CoA -> Choloyl-CoA + Propanoyl-CoA  (peroxisome)
   Genes: SCP2

38. Bile acid Coenzyme A: amino acid N-acyltransferase, EC 2.3.1.65
   glycine + Choloyl-CoA -> CoA + glycocholic acid  (peroxisome)
   Genes: BAAT

39. Bile acid Coenzyme A: amino acid N-acyltransferase, EC 2.3.1.65
   Choloyl-CoA + taurine -> CoA + taurocholic acid  (peroxisome)
   Genes: BAAT

40. Very-long-chain-fatty-acid-CoA ligase, EC 6.2.1.7
   CoA + ATP(4-) + 3alpha,7alpha,12alpha-Trihydroxy-5beta-cholestanoate -> 3alpha,7alpha,12alpha-Trihydroxy-5beta-cholestanoyl-CoA + diphosphate(3-) + AMP  (endoplasmic reticulum)
   Genes: SLC27A2

41. Alpha-methylacyl-CoA racemase
   3alpha,7alpha,12alpha-Trihydroxy-5beta-cholestanoyl-CoA -> 3alpha,7alpha,12alpha-Trihydroxy-5beta-cholestanoyl-CoA(S)  (endoplasmic reticulum)
   Genes: (AMACR) or (AMACR)

Subsystem: Bile Acid Biosynthesis